Biosynthesis of secondary metabolites - Helicobacter pylori 908 (part 2 of 2)
KEGG pathway hpi01110
Organism: Helicobacter pylori 908 (Prokaryotes > Bacteria > Campylobacterota > Helicobacter)
Projected from a reference pathway through KEGG orthologs, so not all of it need apply to this organism.

[Further reactions]
* trans,trans-Farnesyl diphosphate <=> di-trans,poly-cis-Undecaprenyl diphosphate. trans,trans-Farnesyl diphosphate + 8 Isopentenyl diphosphate <=> di-trans,poly-cis-Undecaprenyl diphosphate + 8 Diphosphate (R06447, EC 2.5.1.31). Catalysed by undecaprenyl diphosphate synthase: hp908_1221.
* trans,trans-Farnesyl diphosphate <=> all-trans-Octaprenyl diphosphate. trans,trans-Farnesyl diphosphate + 5 Isopentenyl diphosphate <=> all-trans-Octaprenyl diphosphate + 5 Diphosphate (R09248, EC 2.5.1.90). Catalysed by octaprenyl-diphosphate synthase: ispB (hp908_0253).
* Acyl-carrier protein + Malonyl-CoA <=> Malonyl-[acyl-carrier protein]. Malonyl-CoA + Acyl-carrier protein <=> CoA + Malonyl-[acyl-carrier protein] (R01626, EC 2.3.1.39). Catalysed by [acyl-carrier-protein] S-malonyltransferase: hp908_0100.
* Acetyl-CoA <=> Malonyl-CoA. ATP + Acetyl-CoA + HCO3- <=> ADP + Orthophosphate + Malonyl-CoA (R00742, EC 6.4.1.2). Catalysed by acetyl-CoA carboxylase, biotin carboxylase subunit: accC (hp908_1077); acetyl-CoA carboxylase carboxyl transferase subunit alpha: accA (hp908_0562); acetyl-CoA carboxylase carboxyl transferase subunit beta: accD (hp908_0965); acetyl-CoA carboxylase biotin carboxyl carrier protein: accB (hp908_1076).
* Malonyl-CoA <=> Dodecanoyl-[acyl-carrier protein]. Malonyl-CoA + Acetyl-CoA <=> Dodecanoyl-[acyl-carrier protein] (R11671). Catalysed by 3-oxoacyl-[acyl-carrier protein] reductase: fabG (hp908_0565); enoyl-[acyl-carrier protein] reductase I: hp908_0204; [acyl-carrier-protein] S-malonyltransferase: hp908_0100.
* L-Aspartate <=> Oxaloacetate. L-Aspartate + 2-Oxoglutarate <=> Oxaloacetate + L-Glutamate (R00355, EC 2.6.1.1). Catalysed by aspartate aminotransferase: hp908_0683.
* Pyruvate <=> Phosphoenolpyruvate. ATP + Pyruvate + H2O <=> AMP + Phosphoenolpyruvate + Orthophosphate (R00199, EC 2.7.9.2). Catalysed by pyruvate, water dikinase: ppsA (hp908_0130).
* Pyruvate <=> Acetyl-CoA. 2 Reduced ferredoxin + Acetyl-CoA + CO2 + 2 H+ <=> 2 Oxidized ferredoxin + Pyruvate + CoA (R01196, EC 1.2.7.1, 1.2.7.11). Catalysed by pyruvate ferredoxin oxidoreductase alpha subunit: hp908_1105; pyruvate ferredoxin oxidoreductase beta subunit: hp908_1106; pyruvate ferredoxin oxidoreductase delta subunit: hp908_1104; pyruvate ferredoxin oxidoreductase gamma subunit: hp908_1103; 2-oxoglutarate/2-oxoacid ferredoxin oxidoreductase subunit alpha: oorA (hp908_0599); 2-oxoglutarate/2-oxoacid ferredoxin oxidoreductase subunit beta: oorB (hp908_0600).
* 4-Coumarate <=> 4-Hydroxystyrene. 4-Coumarate <=> 4-Hydroxystyrene + CO2 (R02952, EC 4.1.1.102). Catalysed by flavin prenyltransferase: ubiX.
* L-Tyrosine <=> 3-(4-Hydroxyphenyl)pyruvate. L-Tyrosine + 2-Oxoglutarate <=> 3-(4-Hydroxyphenyl)pyruvate + L-Glutamate (R00734, EC 2.6.1.1). Catalysed by aspartate aminotransferase: hp908_0683.
* Dimethylallyl diphosphate <=> tRNA containing 6-isopentenyladenosine. Dimethylallyl diphosphate + tRNA adenine <=> Diphosphate + tRNA containing 6-isopentenyladenosine (R01122, EC 2.5.1.75). Catalysed by tRNA dimethylallyltransferase: hp908_1398.
* Dimethylallyl diphosphate <=> 1-Hydroxy-2-methyl-2-butenyl 4-diphosphate. Dimethylallyl diphosphate + 2 Oxidized ferredoxin + H2O <=> 1-Hydroxy-2-methyl-2-butenyl 4-diphosphate + 2 Reduced ferredoxin + 2 H+ (R08210, EC 1.17.7.4). Catalysed by 4-hydroxy-3-methylbut-2-en-1-yl diphosphate reductase: ispH.
* Chorismate <=> 3-[(1-Carboxyvinyl)oxy]benzoate. Chorismate <=> 3-[(1-Carboxyvinyl)oxy]benzoate + H2O (R10666, EC 4.2.1.151). Catalysed by chorismate dehydratase: hp908_0793.
* 3-[(1-Carboxyvinyl)oxy]benzoate <=> 6-Amino-6-deoxyfutalosine. S-Adenosyl-L-methionine + 3-[(1-Carboxyvinyl)oxy]benzoate + H2O <=> 6-Amino-6-deoxyfutalosine + L-Methionine + HCO3- (R10667, EC 2.5.1.120). Catalysed by aminodeoxyfutalosine synthase: hp908_0667.
* 6-Amino-6-deoxyfutalosine <=> Dehypoxanthine futalosine. 6-Amino-6-deoxyfutalosine + H2O <=> Dehypoxanthine futalosine + Adenine (R10668, EC 3.2.2.30). Catalysed by adenosylhomocysteine/aminodeoxyfutalosine nucleosidase: hp908_0099.
* Dehypoxanthine futalosine <=> Cyclic dehypoxanthine futalosine. Dehypoxanthine futalosine + S-Adenosyl-L-methionine <=> Cyclic dehypoxanthine futalosine + 5'-Deoxyadenosine + L-Methionine (R08588, EC 1.21.98.1). Catalysed by cyclic dehypoxanthinyl futalosine synthase: hp908_0669.
* Cyclic dehypoxanthine futalosine <=> 1,4-Dihydroxy-6-naphthoate. Cyclic dehypoxanthine futalosine <=> 1,4-Dihydroxy-6-naphthoate + Glycerone (R08589, EC 4.1.99.29). Catalysed by 5,8-dihydroxy-2-naphthoate synthase: hp908_0161.
* 6-Amino-6-deoxyfutalosine <=> Futalosine. 6-Amino-6-deoxyfutalosine + H2O <=> Futalosine + Ammonia (R10695, EC 3.5.4.40). Catalysed by aminodeoxyfutalosine deaminase: hp908_0281.
* 2-Oxoglutarate <=> Succinyl-CoA. 2 Reduced ferredoxin + Succinyl-CoA + CO2 + 2 H+ <=> 2 Oxidized ferredoxin + 2-Oxoglutarate + CoA (R01197, EC 1.2.7.11, 1.2.7.3). Catalysed by 2-oxoglutarate/2-oxoacid ferredoxin oxidoreductase subunit alpha: oorA; 2-oxoglutarate/2-oxoacid ferredoxin oxidoreductase subunit beta: oorB; 2-oxoglutarate ferredoxin oxidoreductase subunit delta: oorD (hp908_0598); 2-oxoglutarate ferredoxin oxidoreductase subunit gamma: hp908_0601.
* Uroporphyrinogen I <=> Coproporphyrinogen I. Uroporphyrinogen I <=> Coproporphyrinogen I + 4 CO2 (R04972, EC 4.1.1.37). Catalysed by uroporphyrinogen decarboxylase: hemE.
* Heme <=> Biliverdin-IX-delta. Heme + 3 Reduced acceptor + 3 Oxygen <=> Biliverdin-IX-delta + CO + Fe2+ + 3 Acceptor + 3 H2O (R11816, EC 1.14.99.58). Catalysed by heme oxygenase (biliverdin-IX-beta and delta-forming): hp908_0331.
* 3-Phospho-D-glycerate <=> 3-Phospho-D-glyceroyl phosphate. ATP + 3-Phospho-D-glycerate <=> ADP + 3-Phospho-D-glyceroyl phosphate (R01512, EC 2.7.2.3). Catalysed by phosphoglycerate kinase: pgk (hp908_1347).
* 3-Phospho-D-glycerate <=> 3-Phosphonooxypyruvate. 3-Phospho-D-glycerate + NAD+ <=> 3-Phosphonooxypyruvate + NADH + H+ (R01513, EC 1.1.1.95). Catalysed by D-3-phosphoglycerate dehydrogenase / 2-oxoglutarate reductase: serA (hp908_1046).
* L-Serine <=> Pyruvate. L-Serine <=> Pyruvate + Ammonia (R00220, EC 4.3.1.17). Catalysed by L-serine dehydratase: hp908_0141.
* L-Serine <=> O-Phospho-L-serine. O-Phospho-L-serine + H2O <=> L-Serine + Orthophosphate (R00582, EC 3.1.3.3). Catalysed by phosphoserine phosphatase: serB (hp908_0665).
* L-Cystathionine <=> L-Homocysteine. L-Cystathionine + H2O <=> L-Homocysteine + Ammonia + Pyruvate (R01286, EC 4.4.1.13). Catalysed by cysteine-S-conjugate beta-lyase: hp908_0116.
* 2-Oxo-5-methylthiopentanoic acid <=> Homomethionine. 2-Oxo-5-methylthiopentanoic acid + L-Amino acid <=> Homomethionine + 2-Oxo acid (R08622, EC 2.6.1.-). Catalysed by branched-chain amino acid aminotransferase: ilvE.
* 2-Phospho-D-glycerate <=> Phosphoenolpyruvate. 2-Phospho-D-glycerate <=> Phosphoenolpyruvate + H2O (R00658, EC 4.2.1.11). Catalysed by enolase 1/2/3: eno (hp908_0163).
* 2-Phospho-D-glycerate <=> 3-Phospho-D-glycerate (R01518, EC 5.4.2.12). Catalysed by 2,3-bisphosphoglycerate-independent phosphoglycerate mutase: pgm (hp908_0986).
* Ammonia <=> L-Glutamine. L-Glutamine + H2O <=> L-Glutamate + Ammonia (R00256, EC 6.3.5.5). Catalysed by carbamoyl-phosphate synthase large subunit: carB; carbamoyl-phosphate synthase small subunit: hp908_1238.
* L-Proline <=> (S)-1-Pyrroline-5-carboxylate. L-Proline + NAD+ <=> (S)-1-Pyrroline-5-carboxylate + NADH + H+ (R01248, EC 1.5.1.2). Catalysed by pyrroline-5-carboxylate reductase: proC (hp908_1155).
* L-Proline <=> (S)-1-Pyrroline-5-carboxylate. L-Proline + NADP+ <=> (S)-1-Pyrroline-5-carboxylate + NADPH + H+ (R01251, EC 1.5.1.2). Catalysed by pyrroline-5-carboxylate reductase: proC.
* L-Proline <=> (S)-1-Pyrroline-5-carboxylate. L-Proline + Quinone <=> (S)-1-Pyrroline-5-carboxylate + Hydroquinone (R01253, EC 1.5.5.2). Catalysed by RHH-type transcriptional regulator, proline utilization regulon repressor / proline dehydrogenase / delta 1-pyrroline-5-carboxylate dehydrogenase: hp908_0059.
* Phosphatidate <=> CDP-diacylglycerol. CDP-diacylglycerol + H2O <=> CMP + Phosphatidate (R01797, EC 3.6.1.26). Catalysed by CDP-diacylglycerol pyrophosphatase: cdh (hp908_0882).
* CDP-diacylglycerol <=> Phosphatidylserine. CDP-diacylglycerol + L-Serine <=> CMP + Phosphatidylserine (R01800, EC 2.7.8.8). Catalysed by CDP-diacylglycerol---serine O-phosphatidyltransferase: hp908_0393.
* Phosphatidylserine <=> Phosphatidylethanolamine. Phosphatidylserine <=> Phosphatidylethanolamine + CO2 (R02055, EC 4.1.1.65). Catalysed by phosphatidylserine decarboxylase: hp908_1361.
* Phosphatidate <=> CDP-diacylglycerol. CTP + Phosphatidate <=> Diphosphate + CDP-diacylglycerol (R01799, EC 2.7.7.41). Catalysed by phosphatidate cytidylyltransferase: hp908_0226.
* Phosphatidate <=> 1-Acyl-sn-glycerol 3-phosphate. Phosphatidate + CoA <=> 1-Acyl-sn-glycerol 3-phosphate + Acyl-CoA (R02241, EC 2.3.1.51). Catalysed by 1-acyl-sn-glycerol-3-phosphate acyltransferase: plsC (hp908_1351).
* 1,2-Diacyl-sn-glycerol <=> Phosphatidate. ATP + 1,2-Diacyl-sn-glycerol <=> ADP + Phosphatidate (R02240, EC 2.7.1.107). Catalysed by diacylglycerol kinase (ATP): dgkA (hp908_0710).
* Phosphatidylcholine <=> (9Z,12Z,15Z)-Octadecatrienoic acid. Phosphatidylcholine + H2O <=> 1-Acyl-sn-glycero-3-phosphocholine + (9Z,12Z,15Z)-Octadecatrienoic acid (R07859, EC 3.1.1.4). Catalysed by phospholipase A1/A2: hp908_0497.
* Phosphatidylcholine <=> (9Z,12Z,15Z)-Octadecatrienoic acid. Phosphatidylcholine + H2O <=> 2-Acyl-sn-glycero-3-phosphocholine + (9Z,12Z,15Z)-Octadecatrienoic acid (R07860, EC 3.1.1.32). Catalysed by phospholipase A1/A2: hp908_0497.
* ADP <=> ATP. ATP + NDP <=> ADP + Nucleoside triphosphate (R00331, EC 2.7.4.6). Catalysed by nucleoside-diphosphate kinase: ndk (hp908_0207).
* S-Adenosylmethioninamine + Putrescine <=> Spermidine. S-Adenosylmethioninamine + Putrescine <=> 5'-Methylthioadenosine + Spermidine (R01920, EC 2.5.1.16). Catalysed by spermidine synthase: speE (hp908_0848).
* sn-Glycerol 3-phosphate <=> Glycerone phosphate. sn-Glycerol 3-phosphate + NAD+ <=> Glycerone phosphate + NADH + H+ (R00842, EC 1.1.1.94). Catalysed by glycerol-3-phosphate dehydrogenase (NAD(P)+): gspA (hp908_0977).
* sn-Glycerol 3-phosphate <=> Glycerone phosphate. sn-Glycerol 3-phosphate + NADP+ <=> Glycerone phosphate + NADPH + H+ (R00844, EC 1.1.1.94). Catalysed by glycerol-3-phosphate dehydrogenase (NAD(P)+): gspA.
* sn-Glycerol 3-phosphate <=> 1-Acyl-sn-glycerol 3-phosphate. Acyl phosphate + sn-Glycerol 3-phosphate <=> 1-Acyl-sn-glycerol 3-phosphate + Orthophosphate (R12241, EC 2.3.1.275). Catalysed by acyl phosphate:glycerol-3-phosphate acyltransferase: plsY (hp908_1495).
* D-Ribulose 5-phosphate <=> D-Xylulose 5-phosphate (R01529, EC 5.1.3.1). Catalysed by ribulose-phosphate 3-epimerase: rpe (hp908_1543).
* 2-Polyprenyl-6-methoxy-1,4-benzoquinone <=> 2-Polyprenyl-3-methyl-6-methoxy-1,4-benzoquinone. 2-Polyprenyl-6-methoxy-1,4-benzoquinone + S-Adenosyl-L-methionine <=> 2-Polyprenyl-3-methyl-6-methoxy-1,4-benzoquinone + S-Adenosyl-L-homocysteine (R08774). Catalysed by demethylmenaquinone methyltransferase / 2-methoxy-6-polyprenyl-1,4-benzoquinol methylase: ubiE1.
* D-Fructose 1,6-bisphosphate <=> Glycerone phosphate + D-Glyceraldehyde 3-phosphate (R01068, EC 4.1.2.13). Catalysed by fructose-bisphosphate aldolase, class II: fba (hp908_0184).
* D-Glyceraldehyde 3-phosphate <=> Glycerone phosphate (R01015, EC 5.3.1.1). Catalysed by triosephosphate isomerase (TIM): tpiA (hp908_0203).
* D-Glyceraldehyde 3-phosphate <=> 3-Phospho-D-glyceroyl phosphate. D-Glyceraldehyde 3-phosphate + Orthophosphate + NAD+ <=> 3-Phospho-D-glyceroyl phosphate + NADH + H+ (R01061, EC 1.2.1.12). Catalysed by glyceraldehyde 3-phosphate dehydrogenase (phosphorylating): hp908_0934, hp908_1348.
* D-Glyceraldehyde 3-phosphate + D-Fructose 6-phosphate <=> D-Erythrose 4-phosphate + D-Xylulose 5-phosphate. D-Fructose 6-phosphate + D-Glyceraldehyde 3-phosphate <=> D-Erythrose 4-phosphate + D-Xylulose 5-phosphate (R01067, EC 2.2.1.1). Catalysed by transketolase: tktA (hp908_0372).
* D-Glyceraldehyde 3-phosphate + Sedoheptulose 7-phosphate <=> D-Xylulose 5-phosphate + D-Ribose 5-phosphate. Sedoheptulose 7-phosphate + D-Glyceraldehyde 3-phosphate <=> D-Ribose 5-phosphate + D-Xylulose 5-phosphate (R01641, EC 2.2.1.1). Catalysed by transketolase: tktA.
* D-Ribose 5-phosphate <=> 5-Phospho-alpha-D-ribose 1-diphosphate. ATP + D-Ribose 5-phosphate <=> AMP + 5-Phospho-alpha-D-ribose 1-diphosphate (R01049, EC 2.7.6.1). Catalysed by ribose-phosphate pyrophosphokinase: prsA (hp908_0754).
* D-Ribose 5-phosphate <=> D-Ribulose 5-phosphate (R01056, EC 5.3.1.6). Catalysed by ribose 5-phosphate isomerase B: rpi (hp908_0581).
* D-Glyceraldehyde 3-phosphate + Sedoheptulose 7-phosphate <=> D-Erythrose 4-phosphate + D-Fructose 6-phosphate. Sedoheptulose 7-phosphate + D-Glyceraldehyde 3-phosphate <=> D-Erythrose 4-phosphate + D-Fructose 6-phosphate (R08575, EC 2.2.1.2). Catalysed by transaldolase: tal (hp908_1480).
* D-Fructose 6-phosphate <=> D-Fructose 1,6-bisphosphate. D-Fructose 1,6-bisphosphate + H2O <=> D-Fructose 6-phosphate + Orthophosphate (R00762, EC 3.1.3.11). Catalysed by fructose-1,6-bisphosphatase I: fbp (hp908_1544).
* Indole <=> L-Tryptophan. L-Serine + Indole <=> L-Tryptophan + H2O (R00674, EC 4.2.1.20). Catalysed by tryptophan synthase alpha chain: trpA; tryptophan synthase beta chain: trpB.
* L-Arginine <=> Urea + L-Ornithine. L-Arginine + H2O <=> L-Ornithine + Urea (R00551, EC 3.5.3.1). Catalysed by arginase: rocF (hp908_1529).
* L-Arginine <=> Agmatine. L-Arginine <=> Agmatine + CO2 (R00566, EC 4.1.1.19). Catalysed by arginine decarboxylase: speA (hp908_1022).
* Agmatine <=> N-Carbamoylputrescine. Agmatine + H2O <=> N-Carbamoylputrescine + Ammonia (R01416, EC 3.5.3.12). Catalysed by agmatine deiminase: hp908_0053.
* Agmatine <=> N1-[(S)-3-amino-3-carboxypropyl]agmatine. N1-[(S)-3-amino-3-carboxypropyl]agmatine + NADP+ + H2O <=> Agmatine + L-Aspartate 4-semialdehyde + NADPH + H+ (R13291, EC 1.5.1.55). Catalysed by carboxyaminopropylagmatine dehydrogenase: hp908_1493.
* N1-[(S)-3-amino-3-carboxypropyl]agmatine <=> N1-(3-Aminopropyl)agmatine. N1-[(S)-3-amino-3-carboxypropyl]agmatine <=> N1-(3-Aminopropyl)agmatine + CO2 (R13284, EC 4.1.1.127). Catalysed by carboxyaminopropylagmatine decarboxylase: nspC (hp908_0024).
* Prephenate <=> 3-(4-Hydroxyphenyl)pyruvate. Prephenate + NAD+ <=> 3-(4-Hydroxyphenyl)pyruvate + CO2 + NADH + H+ (R01728, EC 1.3.1.12). Catalysed by prephenate dehydrogenase: hp908_1381.
* Isocitrate <=> Oxalosuccinate. Isocitrate + NADP+ <=> Oxalosuccinate + NADPH + H+ (R01899, EC 1.1.1.42). Catalysed by isocitrate dehydrogenase: icd (hp908_0030).
* Oxalosuccinate <=> 2-Oxoglutarate. Oxalosuccinate <=> 2-Oxoglutarate + CO2 (R00268, EC 1.1.1.42). Catalysed by isocitrate dehydrogenase: icd.
* (S)-Malate <=> Oxaloacetate. (S)-Malate + Quinone <=> Oxaloacetate + Hydroquinone (R00361, EC 1.1.5.4). Catalysed by malate dehydrogenase (quinone): hp908_0096.
* (S)-Malate <=> Fumarate. (S)-Malate <=> Fumarate + H2O (R01082, EC 4.2.1.2). Catalysed by fumarate hydratase, class II: fumC (hp908_1325).
* D-Glucose 1-phosphate <=> alpha-D-Glucose 6-phosphate (R00959, EC 5.4.2.2). Catalysed by phosphomannomutase / phosphoglucomutase: hp908_1275.
* alpha-D-Glucose 6-phosphate <=> beta-D-Glucose 6-phosphate (R02739, EC 5.3.1.9). Catalysed by glucose-6-phosphate isomerase: pgi (hp908_1164).
* beta-D-Glucose 6-phosphate <=> D-Glucono-1,5-lactone 6-phosphate. beta-D-Glucose 6-phosphate + NADP+ <=> D-Glucono-1,5-lactone 6-phosphate + NADPH + H+ (R02736, EC 1.1.1.363, 1.1.1.49). Catalysed by glucose-6-phosphate 1-dehydrogenase: zwf (hp908_1093).
* D-Glucono-1,5-lactone 6-phosphate <=> 6-Phospho-D-gluconate. D-Glucono-1,5-lactone 6-phosphate + H2O <=> 6-Phospho-D-gluconate (R02035, EC 3.1.1.31). Catalysed by 6-phosphogluconolactonase: hp908_1094.
* beta-D-Glucose 6-phosphate <=> D-Glucono-1,5-lactone 6-phosphate. beta-D-Glucose 6-phosphate + NAD+ <=> D-Glucono-1,5-lactone 6-phosphate + NADH + H+ (R10907, EC 1.1.1.363). Catalysed by glucose-6-phosphate 1-dehydrogenase: zwf.
* alpha-D-Glucose 6-phosphate <=> beta-D-Fructose 6-phosphate (R02740, EC 5.3.1.9). Catalysed by glucose-6-phosphate isomerase: pgi.
* alpha-D-Glucose 6-phosphate <=> D-Fructose 6-phosphate (R13199, EC 5.3.1.9). Catalysed by glucose-6-phosphate isomerase: pgi.
* D-Glucose 1-phosphate <=> D-Glucose 6-phosphate (R08639, EC 5.4.2.2). Catalysed by phosphomannomutase / phosphoglucomutase: hp908_1275.
* D-Glucose 6-phosphate <=> D-Glucose. ATP + D-Glucose <=> ADP + D-Glucose 6-phosphate (R00299, EC 2.7.1.2). Catalysed by glucokinase: glk (hp908_1095).
* D-Glucose 6-phosphate <=> D-Fructose 6-phosphate (R00771, EC 5.3.1.9). Catalysed by glucose-6-phosphate isomerase: pgi.
* Succinate <=> Fumarate. Quinone + Succinate <=> Hydroquinone + Fumarate (R02164, EC 1.3.5.1). Catalysed by succinate dehydrogenase flavoprotein subunit: hp908_0201; succinate dehydrogenase iron-sulfur subunit: hp908_0200; succinate dehydrogenase subunit C: frdC (hp908_0202).
* Fe-coproporphyrin III <=> Coproporphyrin III. Fe-coproporphyrin III + 2 H+ <=> Coproporphyrin III + Fe2+ (R11329, EC 4.99.1.9). Catalysed by protoporphyrin/coproporphyrin ferrochelatase: hemH.
* Aminofructose 6-phosphate <=> Iminoerythrose 4-phosphate. Aminofructose 6-phosphate + D-Ribose 5-phosphate <=> Iminoerythrose 4-phosphate + Sedoheptulose 7-phosphate (R06590, EC 2.2.1.1). Catalysed by transketolase: tktA.
* AMP <=> ADP. ATP + AMP <=> 2 ADP (R00127, EC 2.7.4.3). Catalysed by adenylate kinase: adk (hp908_0627).
* IMP <=> Xanthosine 5'-phosphate. IMP + NAD+ + H2O <=> Xanthosine 5'-phosphate + NADH + H+ (R01130, EC 1.1.1.205). Catalysed by IMP dehydrogenase: guaB (hp908_0845).
* Xanthosine 5'-phosphate <=> Xanthine. Xanthosine 5'-phosphate + Diphosphate <=> Xanthine + 5-Phospho-alpha-D-ribose 1-diphosphate (R02142, EC 2.4.2.22). Catalysed by xanthine phosphoribosyltransferase: gpt (hp908_0747).
* Xanthosine 5'-phosphate <=> Xanthosine. Xanthosine 5'-phosphate + H2O <=> Xanthosine + Orthophosphate (R02719, EC 3.1.3.5). Catalysed by 5'/3'-nucleotidase: surE (hp908_0944).
* Xanthosine <=> Xanthine. Xanthosine + Orthophosphate <=> Xanthine + alpha-D-Ribose 1-phosphate (R02297, EC 2.4.2.1). Catalysed by purine-nucleoside phosphorylase: deoD (hp908_1179).
* Ethanol <=> Acetaldehyde. Ethanol + NADP+ <=> Acetaldehyde + NADPH + H+ (R00746, EC 1.1.1.2). Catalysed by alcohol dehydrogenase (NADP+): hp908_1096, hp908_1531.
* L-Leucine <=> 4-Methyl-2-oxopentanoate. L-Leucine + 2-Oxoglutarate <=> 4-Methyl-2-oxopentanoate + L-Glutamate (R01090, EC 2.6.1.42). Catalysed by branched-chain amino acid aminotransferase: ilvE.
* beta-D-Glucose <=> beta-D-Glucose 6-phosphate. ATP + beta-D-Glucose <=> ADP + beta-D-Glucose 6-phosphate (R01600, EC 2.7.1.2). Catalysed by glucokinase: glk.
* Apo-[acyl-carrier protein] <=> Acyl-carrier protein. CoA + Apo-[acyl-carrier protein] <=> Adenosine 3',5'-bisphosphate + Acyl-carrier protein (R01625, EC 2.7.8.7). Catalysed by holo-[acyl-carrier protein] synthase: acpS (hp908_0822).
* alpha-D-Glucose <=> alpha-D-Glucose 6-phosphate. ATP + alpha-D-Glucose <=> ADP + alpha-D-Glucose 6-phosphate (R01786, EC 2.7.1.2). Catalysed by glucokinase: glk.
* 5-Phosphoribosylamine <=> 5'-Phosphoribosylglycinamide. ATP + 5-Phosphoribosylamine + Glycine <=> ADP + Orthophosphate + 5'-Phosphoribosylglycinamide (R04144, EC 6.3.4.13). Catalysed by phosphoribosylamine---glycine ligase: hp908_1219.
* 1-(5'-Phosphoribosyl)-5-amino-4-(N-succinocarboxamide)-imidazole <=> 1-(5'-Phosphoribosyl)-5-amino-4-imidazolecarboxamide. 1-(5'-Phosphoribosyl)-5-amino-4-(N-succinocarboxamide)-imidazole <=> Fumarate + 1-(5'-Phosphoribosyl)-5-amino-4-imidazolecarboxamide (R04559, EC 4.3.2.2). Catalysed by adenylosuccinate lyase: purB (hp908_1107).
* 2-Octaprenyl-6-methoxy-1,4-benzoquinone <=> 2-Octaprenyl-3-methyl-6-methoxy-1,4-benzoquinone. 2-Octaprenyl-6-methoxy-1,4-benzoquinone + S-Adenosyl-L-methionine <=> 2-Octaprenyl-3-methyl-6-methoxy-1,4-benzoquinone + S-Adenosyl-L-homocysteine (R04990). Catalysed by demethylmenaquinone methyltransferase / 2-methoxy-6-polyprenyl-1,4-benzoquinol methylase: ubiE1.
* UDP-glucose <=> D-Glucose 1-phosphate. UTP + D-Glucose 1-phosphate <=> Diphosphate + UDP-glucose (R00289, EC 2.7.7.9). Catalysed by UTP--glucose-1-phosphate uridylyltransferase: galU (hp908_0659).

[Other genes on the map]
* plsX (hp908_0210): Phosphate:acyl-ACP acyltransferase [K03621; EC 2.3.1.274]
* hp908_0770: N-carbamoylputrescine amidase [K12251; EC 3.5.1.53]

[Modules complete in this genome]
* Cysteine biosynthesis, serine => cysteine (M00021)
* Shikimate pathway, phosphoenolpyruvate + erythrose-4P => chorismate (M00022)
* Tryptophan biosynthesis, chorismate => tryptophan (M00023)
* Threonine biosynthesis, aspartate => homoserine => threonine (M00018)
* Heme biosynthesis, plants and bacteria, glutamate => heme (M00121)
